Cardiolipin Biosynthesis CL(13:0/i-15:0/19:0/19:0) (SMP0272208)

Organism: Mus musculus
Category: Metabolite Pathway / Metabolic

Summary:
Cardiolipin (CL) is an important component of the inner mitochondrial membrane where it constitutes about 20% of the total lipid composition. It is essential for the optimal function of numerous enzymes that are involved in mitochondrial energy metabolism (Wikipedia). Cardiolipin biosynthesis occurs mainly in the mitochondria, but there also exists an alternative synthesis route for CDP-diacylglycerol that takes place in the endoplasmic reticulum. This second route may supplement this pathway. All membrane-localized enzymes are coloured dark green in the image. First, dihydroxyacetone phosphate (or glycerone phosphate) from glycolysis is used by the cytosolic enzyme glycerol-3-phosphate dehydrogenase [NAD(+)] to synthesize sn-glycerol 3-phosphate. Second, the mitochondrial outer membrane enzyme glycerol-3-phosphate acyltransferase esterifies an acyl-group to the sn-1 position of sn-glycerol 3-phosphate to form 1-acyl-sn-glycerol 3-phosphate (lysophosphatidic acid or LPA). Third, the enzyme 1-acyl-sn-glycerol-3-phosphate acyltransferase converts LPA into phosphatidic acid (PA or 1,2-diacyl-sn-glycerol 3-phosphate) by esterifying an acyl-group to the sn-2 position of the glycerol backbone. PA is then transferred to the inner mitochondrial membrane to continue cardiolipin synthesis. Fourth, magnesium-dependent phosphatidate cytidylyltransferase catalyzes the conversion of PA into CDP-diacylglycerol. Fifth, CDP-diacylglycerol--glycerol-3-phosphate 3-phosphatidyltransferase synthesizes phosphatidylglycerophosphate (PGP). Sixth, phosphatidylglycerophosphatase and protein-tyrosine phosphatase dephosphorylates PGP to form phosphatidylglycerol (PG). Last, cardiolipin synthase catalyzes the synthesis of cardiolipin by transferring a phosphatidyl group from a second CDP-diacylglycerol to PG. It requires a divalent metal cation cofactor.

References:
PMID 3027100, PMID 3755721, PMID 3015943, PMID 1721057, PMID 16682971, PMID 16141072